342617.7 (emmamglass/PATHGENN): Sphingolipid metabolism
Organism: Streptococcus agalactiae CJB111
3 reactions and 3 genes.
The model file names no subsystems; reactions are grouped by the subsystem or pathway that their identifiers have in BiGG, VMH, KEGG or MetaCyc, so a group may be only a fragment of its pathway.
Gene identifiers with a prefix, such as vir:X953_15095, appear to be sequence matches in KEGG and can belong to other species.

- Sulfatide + H2O <-> Sulfate + H+ + Cerebroside in the cytosol. Sulfatide sulfohydrolase (EC 3.1.6.1, 3.1.6.8), encoded by vir:X953_15095.
- Cerebroside + 5-acetamido-3,5-dideoxy-D-glycero-beta-D-galacto-non-2-ulopyranosonate <-> H2O + GM4 in the cytosol. Acylneuraminyl hydrolase (EC 3.2.1.18), encoded by sagm:BSA_19490.
- Sphinganine + NADP <-> 3-Dehydrosphinganine + NADPH + H+ in the cytosol. Sphinganine Nadp 3 Oxidoreductase (EC 1.1.1.102), encoded by lfs:HFV01_11640.